One subsystem of 90245.4 (emmamglass/PATHGENN), a genome-scale metabolic model of Oligella urethralis: 19 reactions and 20 genes.
The model file names no subsystems; reactions are grouped by the subsystem or pathway that their identifiers have in BiGG, VMH, KEGG or MetaCyc, so a group may be only a fragment of its pathway.
Identifiers like our:CEQ07_07200 are KEGG genes, often of other species, which seem to stand in for this genome's matching genes.

- Pretyrosine + H+ => H2O + CO2 + L-Phenylalanine in the cytosol. L-Arogenate hydro-lyase (decarboxylating) (EC 4.2.1.51, 4.2.1.91), encoded by our:CEQ07_07200 or ncb:C0V82_24565.
- Shikimate + NADP <=> 3-Dehydroshikimate + NADPH + H+ in the cytosol. Shikimate 5-Dehydrogenase (EC 1.1.1.25, 1.1.1.282), encoded by amim:MIM_c29490.
- 5-Dehydroquinate <=> H2O + 3-Dehydroshikimate in the cytosol. 3-DEHYDROQUINATE-DEHYDRATASE-RXN (EC 4.2.1.10), encoded by our:CEQ07_01035.
- H2O + Phosphoenolpyruvate + D-Erythrose4-phosphate => DAHP + Phosphate in the cytosol. Dahpsyn-Rxn.N (EC 2.5.1.54, 4.1.2.15), encoded by our:CEQ07_03435.
- DAHP => Phosphate + 5-Dehydroquinate in the cytosol. 3-Dehydroquinate-Synthase-Rxn.D (EC 4.2.3.4), encoded by our:CEQ07_00305.
- ATP + Shikimate <=> ADP + H+ + 3-phosphoshikimate in the cytosol. ATP:shikimate 3-phosphotransferase (EC 2.7.1.71), encoded by our:CEQ07_00300.
- 3-phosphoshikimate + Phosphoenolpyruvate => Phosphate + 5-O--1-Carboxyvinyl-3-phosphoshikimate in the cytosol. 3-Phosphoshikimate 1-Carboxyvinyltransferase (EC 2.5.1.19), encoded by our:CEQ07_07185.
- 5-O--1-Carboxyvinyl-3-phosphoshikimate => Chorismate + Phosphate in the cytosol. Chorismate Synthase (EC 4.2.3.5), encoded by our:CEQ07_05660.
- Chorismate => Prephenate in the cytosol. Chorismate Mutase (EC 5.4.99.5), encoded by our:CEQ07_07200.
- Prephenate + NAD => p-hydroxyphenylpyruvate + NADH + CO2 in the cytosol. Prephenate Dehydrogenase (EC 1.3.1.12), encoded by our:CEQ07_07190.
- H+ + Prephenate => H2O + CO2 + Phenylpyruvate in the cytosol. Prephenate Dehydratase (EC 4.2.1.51, 4.2.1.91), encoded by our:CEQ07_07200 or ncb:C0V82_24565.
- Oxaloacetate + Pretyrosine <=> L-Aspartate + Prephenate in the cytosol. L-arogenate:2-oxoglutarate aminotransferase (EC 2.6.1.57, 2.6.1.78), encoded by our:CEQ07_07335.
- L-Glutamine + Chorismate => Pyruvate + L-Glutamate + H+ + Anthranilate in the cytosol. ANS (EC 4.1.3.27), encoded by our:CEQ07_00520 or our:CEQ07_00525.
- Anthranilate + PRPP => PPi + H+ + N-5-phosphoribosyl-anthranilate in the cytosol. ANPRT (EC 2.4.2.18), encoded by aat:D11S_1373 or our:CEQ07_00515 or daa:AKL17_1428.
- N-5-phosphoribosyl-anthranilate <=> 1-(2-carboxyphenylamino)-1-deoxyribulose 5-phosphate in the cytosol. Pra Isomerase (EC 5.3.1.24), encoded by our:CEQ07_07630.
- H+ + 1-(2-carboxyphenylamino)-1-deoxyribulose 5-phosphate => H2O + CO2 + Indoleglycerol phosphate in the cytosol. 1-(2-Carboxyphenylamino)-1-deoxy-D-ribulose-5-phosphate (EC 4.1.1.48), encoded by our:CEQ07_00510.
- Indoleglycerol phosphate <=> indol + Glyceraldehyde3-phosphate in the cytosol. (1S,2R)-1-C-(Indol-3-Yl)Glycerol 3-Phosphate D-Glyceraldehyde-3-Phosphate-Lyase (EC 4.1.2.8, 4.2.1.20), encoded by our:CEQ07_08045 or our:CEQ07_08040.
- L-Serine + indol => L-Tryptophan + H2O in the cytosol. L-Serine hydro-lyase (adding indoleglycerol-phosphate) (EC 4.2.1.122, 4.2.1.20), encoded by our:CEQ07_08045 or our:CEQ07_08040.
- NH3 + Chorismate => H2O + Pyruvate + H+ + Anthranilate in the cytosol. Chorismate Pyruvate-Lyase (Amino-Accepting; Anthranilate-Forming) (EC 4.1.3.27), encoded by our:CEQ07_00520 or our:CEQ07_00525.

Subsystem: Phenylalanine, tyrosine and tryptophan biosynthesis